A KEGG organism pathway
Organism: Rhodococcus sp. DMU1 (Prokaryotes > Bacteria > Actinomycetota > Rhodococcus)
The steps and any description are KEGG's general ones. This genome's genes are matched to them by orthology.
Only part of this genome's gene assignments is listed here. (part 1 of 3)

## Reaction sequence 1 (genes listed for only part of it)
(1) Pyruvate <=> (S)-2-Acetolactate. (S)-2-Acetolactate + CO2 <=> 2 Pyruvate (R00226, EC 2.2.1.6). Catalysed by acetolactate synthase I/III small subunit: ilvN (HFP48_16890).
(2) (S)-2-Acetolactate <=> 3-Hydroxy-3-methyl-2-oxobutanoic acid (R05071, EC 1.1.1.86). Catalysed by ketol-acid reductoisomerase: ilvC (HFP48_16885).
(3) 3-Hydroxy-3-methyl-2-oxobutanoic acid => (R)-2,3-Dihydroxy-3-methylbutanoate. (R)-2,3-Dihydroxy-3-methylbutanoate + NADP+ <=> 3-Hydroxy-3-methyl-2-oxobutanoic acid + NADPH + H+ (R04440, EC 1.1.1.86). Catalysed by ketol-acid reductoisomerase: ilvC.
- Alternative to steps 2-3: (S)-2-Acetolactate => (R)-2,3-Dihydroxy-3-methylbutanoate. (R)-2,3-Dihydroxy-3-methylbutanoate + NADP+ <=> (S)-2-Acetolactate + NADPH + H+ (R04439, EC 1.1.1.86). Catalysed by ketol-acid reductoisomerase: ilvC.
(4) (R)-2,3-Dihydroxy-3-methylbutanoate <=> 3-Methyl-2-oxobutanoic acid. (R)-2,3-Dihydroxy-3-methylbutanoate <=> 3-Methyl-2-oxobutanoic acid + H2O (R04441, EC 4.2.1.9). Catalysed by dihydroxy-acid dehydratase: ilvD (HFP48_16905), ilvD (HFP48_24025).
(5) 3-Methyl-2-oxobutanoic acid <=> L-Valine. Reaction R01214.
(6) New starting compound: 2-Oxobutanoate <=> (S)-2-Aceto-2-hydroxybutanoate. Pyruvate + 2-Oxobutanoate <=> (S)-2-Aceto-2-hydroxybutanoate + CO2 (R08648, EC 2.2.1.6). Catalysed by acetolactate synthase I/III small subunit: ilvN.
(7) (S)-2-Aceto-2-hydroxybutanoate <=> (R)-3-Hydroxy-3-methyl-2-oxopentanoate (R05069, EC 1.1.1.86). Catalysed by ketol-acid reductoisomerase: ilvC.
(8) (R)-3-Hydroxy-3-methyl-2-oxopentanoate => (R)-2,3-Dihydroxy-3-methylpentanoate. (R)-2,3-Dihydroxy-3-methylpentanoate + NADP+ <=> (R)-3-Hydroxy-3-methyl-2-oxopentanoate + NADPH + H+ (R05068, EC 1.1.1.86). Catalysed by ketol-acid reductoisomerase: ilvC.
(9) (R)-2,3-Dihydroxy-3-methylpentanoate <=> (S)-3-Methyl-2-oxopentanoic acid. (R)-2,3-Dihydroxy-3-methylpentanoate <=> (S)-3-Methyl-2-oxopentanoic acid + H2O (R05070, EC 4.2.1.9). Catalysed by dihydroxy-acid dehydratase: ilvD.
(10) (S)-3-Methyl-2-oxopentanoic acid <=> L-Isoleucine. Reaction R02199.

## Reaction sequence 2
(1) Benzoate <=> (1R,6S)-1,6-Dihydroxycyclohexa-2,4-diene-1-carboxylate. Benzoate + NADH + H+ + Oxygen <=> (1R,6S)-1,6-Dihydroxycyclohexa-2,4-diene-1-carboxylate + NAD+ (R05621, EC 1.14.12.10). Catalysed by benzoate/toluate 1,2-dioxygenase subunit alpha: benA (HFP48_25215); benzoate/toluate 1,2-dioxygenase subunit beta: benB (HFP48_25220).
(2) (1R,6S)-1,6-Dihydroxycyclohexa-2,4-diene-1-carboxylate <=> Catechol. (1R,6S)-1,6-Dihydroxycyclohexa-2,4-diene-1-carboxylate + NAD+ <=> Catechol + NADH + CO2 + H+ (R00813, EC 1.3.1.25). Catalysed by dihydroxycyclohexadiene carboxylate dehydrogenase: HFP48_25230.
(3) New starting compound: Toluate <=> cis-1,2-Dihydroxy-4-methylcyclohexa-3,5-diene-1-carboxylate. Toluate + Oxygen + NADH + H+ <=> cis-1,2-Dihydroxy-4-methylcyclohexa-3,5-diene-1-carboxylate + NAD+ (R05290, EC 1.14.12.-). Catalysed by benzoate/toluate 1,2-dioxygenase subunit alpha: benA; benzoate/toluate 1,2-dioxygenase subunit beta: benB.
(4) cis-1,2-Dihydroxy-4-methylcyclohexa-3,5-diene-1-carboxylate <=> 4-Methylcatechol. cis-1,2-Dihydroxy-4-methylcyclohexa-3,5-diene-1-carboxylate + NAD+ <=> 4-Methylcatechol + CO2 + NADH + H+ (R05292, EC 1.3.1.67). Catalysed by dihydroxycyclohexadiene carboxylate dehydrogenase: HFP48_25230.
(5) New starting compound: o-Toluate <=> 1,2-Dihydroxy-6-methylcyclohexa-3,5-dienecarboxylate. o-Toluate + Oxygen + NADH + H+ <=> 1,2-Dihydroxy-6-methylcyclohexa-3,5-dienecarboxylate + NAD+ (R05428, EC 1.14.12.-). Catalysed by benzoate/toluate 1,2-dioxygenase subunit alpha: benA; benzoate/toluate 1,2-dioxygenase subunit beta: benB.
(6) 1,2-Dihydroxy-6-methylcyclohexa-3,5-dienecarboxylate <=> 2,3-Dihydroxytoluene. 1,2-Dihydroxy-6-methylcyclohexa-3,5-dienecarboxylate + NAD+ <=> 2,3-Dihydroxytoluene + NADH + CO2 + H+ (R05314, EC 1.3.1.68). Catalysed by dihydroxycyclohexadiene carboxylate dehydrogenase: HFP48_25230.
(7) New starting compound: m-Methylbenzoate <=> 1,6-Dihydroxy-5-methylcyclohexa-2,4-dienecarboxylate. m-Methylbenzoate + NADH + Oxygen + H+ <=> 1,6-Dihydroxy-5-methylcyclohexa-2,4-dienecarboxylate + NAD+ (R05665, EC 1.14.12.-). Catalysed by benzoate/toluate 1,2-dioxygenase subunit alpha: benA; benzoate/toluate 1,2-dioxygenase subunit beta: benB.
(8) 1,6-Dihydroxy-5-methylcyclohexa-2,4-dienecarboxylate <=> 2,3-Dihydroxytoluene. 1,6-Dihydroxy-5-methylcyclohexa-2,4-dienecarboxylate + NAD+ <=> 2,3-Dihydroxytoluene + CO2 + NADH + H+ (R05309, EC 1.3.1.-). Catalysed by dihydroxycyclohexadiene carboxylate dehydrogenase: HFP48_25230.

## Reaction sequence 3 (genes listed for only part of it)
(1) 5-Phospho-alpha-D-ribose 1-diphosphate <=> 1-(5-Phospho-D-ribosyl)-ATP. Reaction R01071.
(2) 1-(5-Phospho-D-ribosyl)-ATP <=> Phosphoribosyl-AMP. Reaction R04035.
(3) Phosphoribosyl-AMP <=> 5-(5-Phospho-D-ribosylaminoformimino)-1-(5-phosphoribosyl)-imidazole-4-carboxamide. Phosphoribosyl-AMP + H2O <=> 5-(5-Phospho-D-ribosylaminoformimino)-1-(5-phosphoribosyl)-imidazole-4-carboxamide (R04037, EC 3.5.4.19). Catalysed by phosphoribosyl-AMP cyclohydrolase: hisI (HFP48_15425).
(4) 5-(5-Phospho-D-ribosylaminoformimino)-1-(5-phosphoribosyl)-imidazole-4-carboxamide <=> N-(5'-Phospho-D-1'-ribulosylformimino)-5-amino-1-(5''-phospho-D-ribosyl)-4-imidazolecarboxamide. Reaction R04640.
(5) N-(5'-Phospho-D-1'-ribulosylformimino)-5-amino-1-(5''-phospho-D-ribosyl)-4-imidazolecarboxamide <=> D-erythro-1-(Imidazol-4-yl)glycerol 3-phosphate. N-(5'-Phospho-D-1'-ribulosylformimino)-5-amino-1-(5''-phospho-D-ribosyl)-4-imidazolecarboxamide + L-Glutamine <=> D-erythro-1-(Imidazol-4-yl)glycerol 3-phosphate + 1-(5'-Phosphoribosyl)-5-amino-4-imidazolecarboxamide + L-Glutamate (R04558, EC 4.3.2.10). Catalysed by imidazole glycerol-phosphate synthase subunit HisF: hisF (HFP48_15430); imidazole glycerol-phosphate synthase subunit HisH: hisH (HFP48_15450).
(6) D-erythro-1-(Imidazol-4-yl)glycerol 3-phosphate <=> 3-(Imidazol-4-yl)-2-oxopropyl phosphate. Reaction R03457.
(7) 3-(Imidazol-4-yl)-2-oxopropyl phosphate <=> L-Histidinol phosphate. Reaction R03243.
(8) L-Histidinol phosphate <=> L-Histidinol. L-Histidinol phosphate + H2O <=> L-Histidinol + Orthophosphate (R03013, EC 3.1.3.15). Catalysed by histidinol-phosphatase: hisN (HFP48_17365).
(9) L-Histidinol <=> L-Histidinal. L-Histidinol + NAD+ <=> L-Histidinal + NADH + H+ (R03012, EC 1.1.1.23). Catalysed by histidinol dehydrogenase: hisD (HFP48_15475).
(10) L-Histidinal <=> L-Histidine. L-Histidinal + H2O + NAD+ <=> L-Histidine + NADH + H+ (R01163, EC 1.1.1.23). Catalysed by histidinol dehydrogenase: hisD.

## Reaction sequence 4 (genes listed for only part of it)
(1) Oxaloacetate + Acetyl-CoA <=> Citrate. Citrate + CoA <=> Acetyl-CoA + H2O + Oxaloacetate (R00351, EC 2.3.3.1). Catalysed by citrate synthase: HFP48_30345.
(2) Citrate <=> Isocitrate. Reaction R01325 then R01900 or R01324.
(3) Isocitrate <=> 2-Oxoglutarate. Isocitrate + NADP+ <=> Oxalosuccinate + NADPH + H+ (R01899, EC 1.1.1.42). Catalysed by isocitrate dehydrogenase: HFP48_18245, HFP48_31135. Then: Oxalosuccinate <=> 2-Oxoglutarate + CO2 (R00268, EC 1.1.1.42). Catalysed by isocitrate dehydrogenase: HFP48_18245, HFP48_31135. Alternatively: Isocitrate + NADP+ <=> 2-Oxoglutarate + CO2 + NADPH + H+ (R00267, EC 1.1.1.42). Catalysed by isocitrate dehydrogenase: HFP48_18245, HFP48_31135.

## Reaction sequence 5 (genes listed for only part of it)
(1) 2-Oxoglutarate + Enzyme N6-(lipoyl)lysine => [Dihydrolipoyllysine-residue succinyltransferase] S-succinyldihydrolipoyllysine. Reaction R00621 then R03316 or R01700.
(2) [Dihydrolipoyllysine-residue succinyltransferase] S-succinyldihydrolipoyllysine => Succinyl-CoA + Enzyme N6-(dihydrolipoyl)lysine. Reaction R02570.
(3) Enzyme N6-(dihydrolipoyl)lysine <=> Enzyme N6-(lipoyl)lysine. Enzyme N6-(dihydrolipoyl)lysine + NAD+ <=> Enzyme N6-(lipoyl)lysine + NADH + H+ (R07618, EC 1.8.1.4). Catalysed by dihydrolipoyl dehydrogenase: lpdA (HFP48_20425), lpdA (HFP48_22840).
(4) Succinyl-CoA <=> Succinate. ATP + Succinate + CoA <=> ADP + Orthophosphate + Succinyl-CoA (R00405, EC 6.2.1.5). Catalysed by succinyl-CoA synthetase alpha subunit: sucD (HFP48_07515); succinyl-CoA synthetase beta subunit: sucC (HFP48_07510).
(5) Succinate <=> Fumarate. Quinone + Succinate <=> Hydroquinone + Fumarate (R02164, EC 1.3.5.1). Catalysed by succinate dehydrogenase flavoprotein subunit: HFP48_15570.
(6) Fumarate <=> (S)-Malate. (S)-Malate <=> Fumarate + H2O (R01082, EC 4.2.1.2). Catalysed by fumarate hydratase, class I: HFP48_08890.
(7) (S)-Malate <=> Oxaloacetate. Reaction R00342 or R00361.

## Reaction sequence 6 (genes listed for only part of it)
(1) Oxaloacetate <=> Phosphoenolpyruvate. Reaction R00431 or R00726 or R00341.
(2) Phosphoenolpyruvate <=> 2-Phospho-D-glycerate. 2-Phospho-D-glycerate <=> Phosphoenolpyruvate + H2O (R00658, EC 4.2.1.11). Catalysed by enolase 1/2/3: eno (HFP48_08260).
(3) 2-Phospho-D-glycerate <=> 3-Phospho-D-glycerate. Reaction R01518.
(4) 3-Phospho-D-glycerate <=> 3-Phospho-D-glyceroyl phosphate. Reaction R01512.
(5) 3-Phospho-D-glyceroyl phosphate <=> D-Glyceraldehyde 3-phosphate. D-Glyceraldehyde 3-phosphate + Orthophosphate + NAD+ <=> 3-Phospho-D-glyceroyl phosphate + NADH + H+ (R01061, EC 1.2.1.12). Catalysed by glyceraldehyde 3-phosphate dehydrogenase (phosphorylating): gap (HFP48_13655).
(6) D-Glyceraldehyde 3-phosphate <=> Glycerone phosphate. Reaction R01015.
(7) Glycerone phosphate + D-Glyceraldehyde 3-phosphate <=> D-Fructose 1,6-bisphosphate. D-Fructose 1,6-bisphosphate <=> Glycerone phosphate + D-Glyceraldehyde 3-phosphate (R01068, EC 4.1.2.13). Catalysed by fructose-bisphosphate aldolase, class II: fbaA (HFP48_21080).
(8) D-Fructose 1,6-bisphosphate <=> D-Fructose 6-phosphate. D-Fructose 1,6-bisphosphate + H2O <=> D-Fructose 6-phosphate + Orthophosphate (R00762, EC 3.1.3.11). Catalysed by fructose-1,6-bisphosphatase II: glpX (HFP48_08510).

## Reaction sequence 7 (genes listed for only part of it)
(1) D-Glyceraldehyde 3-phosphate + Pyruvate <=> 1-Deoxy-D-xylulose 5-phosphate. Reaction R05636.
(2) 1-Deoxy-D-xylulose 5-phosphate <=> 2-C-Methyl-D-erythritol 4-phosphate. Reaction R05688.
(3) 2-C-Methyl-D-erythritol 4-phosphate <=> 4-(Cytidine 5'-diphospho)-2-C-methyl-D-erythritol. Reaction R05633.
(4) 4-(Cytidine 5'-diphospho)-2-C-methyl-D-erythritol <=> 2-Phospho-4-(cytidine 5'-diphospho)-2-C-methyl-D-erythritol. Reaction R05634.
(5) 2-Phospho-4-(cytidine 5'-diphospho)-2-C-methyl-D-erythritol <=> 2-C-Methyl-D-erythritol 2,4-cyclodiphosphate. 2-Phospho-4-(cytidine 5'-diphospho)-2-C-methyl-D-erythritol <=> 2-C-Methyl-D-erythritol 2,4-cyclodiphosphate + CMP (R05637, EC 4.6.1.12). Catalysed by 2-C-methyl-D-erythritol 2,4-cyclodiphosphate synthase: HFP48_03725.
(6) 2-C-Methyl-D-erythritol 2,4-cyclodiphosphate <=> 1-Hydroxy-2-methyl-2-butenyl 4-diphosphate. 2-C-Methyl-D-erythritol 2,4-cyclodiphosphate + 2 Reduced ferredoxin <=> 1-Hydroxy-2-methyl-2-butenyl 4-diphosphate + H2O + 2 Oxidized ferredoxin (R08689, EC 1.17.7.1). Catalysed by (E)-4-hydroxy-3-methylbut-2-enyl-diphosphate synthase: ispG (HFP48_12090). Alternatively: 1-Hydroxy-2-methyl-2-butenyl 4-diphosphate + H2O + Oxidized flavodoxin <=> 2-C-Methyl-D-erythritol 2,4-cyclodiphosphate + Reduced flavodoxin (R10859, EC 1.17.7.3). Catalysed by (E)-4-hydroxy-3-methylbut-2-enyl-diphosphate synthase: ispG.
(7) 1-Hydroxy-2-methyl-2-butenyl 4-diphosphate <=> Isopentenyl diphosphate. Reaction R05884.
(8) Isopentenyl diphosphate <=> Dimethylallyl diphosphate (R01123, EC 5.3.3.2). Catalysed by isopentenyl-diphosphate Delta-isomerase: idi (HFP48_18275).

## Reaction sequence 8 (genes listed for only part of it)
(1) Pyruvate + Thiamin diphosphate => 2-(alpha-Hydroxyethyl)thiamine diphosphate. Pyruvate + Thiamin diphosphate <=> 2-(alpha-Hydroxyethyl)thiamine diphosphate + CO2 (R00014, EC 1.2.4.1, 2.2.1.6). Catalysed by pyruvate dehydrogenase E1 component subunit alpha: pdhA (HFP48_15280); acetolactate synthase I/III small subunit: ilvN.
(2) 2-(alpha-Hydroxyethyl)thiamine diphosphate + Enzyme N6-(lipoyl)lysine <=> [Dihydrolipoyllysine-residue acetyltransferase] S-acetyldihydrolipoyllysine + Thiamin diphosphate (R03270, EC 1.2.4.1). Catalysed by pyruvate dehydrogenase E1 component subunit alpha: pdhA.
(3) [Dihydrolipoyllysine-residue acetyltransferase] S-acetyldihydrolipoyllysine => Acetyl-CoA + Enzyme N6-(dihydrolipoyl)lysine. Reaction R02569.
- Alternative to steps 1-3: Pyruvate <=> Acetyl-CoA. Pyruvate + CoA + NAD+ <=> Acetyl-CoA + CO2 + NADH + H+ (R00209, EC 1.2.1.104). Catalysed by pyruvate dehydrogenase E1 component subunit alpha: pdhA; dihydrolipoyl dehydrogenase: lpdA. Alternatively: 2 Reduced ferredoxin + Acetyl-CoA + CO2 + 2 H+ <=> 2 Oxidized ferredoxin + Pyruvate + CoA (R01196, EC 1.2.7.1). Catalysed by pyruvate-ferredoxin/flavodoxin oxidoreductase: nifJ (HFP48_24330). Alternatively: Pyruvate + CoA + Oxidized flavodoxin <=> Acetyl-CoA + CO2 + Reduced flavodoxin (R10866, EC 1.2.8.1). Catalysed by pyruvate-ferredoxin/flavodoxin oxidoreductase: nifJ.
(4) Enzyme N6-(dihydrolipoyl)lysine <=> Enzyme N6-(lipoyl)lysine. Reaction R07618 (lpdA), as in step 3 of reaction sequence 5.

## Reaction sequence 9
(1) Octanoyl-[acp] <=> [Lipoyl-carrier protein E2]-N6-octanoyl-L-lysine. Octanoyl-[acp] + Lipoyl-carrier protein E2 <=> [Lipoyl-carrier protein E2]-N6-octanoyl-L-lysine + Acyl-carrier protein (R12427, EC 2.3.1.181). Catalysed by lipoyl(octanoyl) transferase: lipB (HFP48_16185).
(2) [Lipoyl-carrier protein E2]-N6-octanoyl-L-lysine <=> Enzyme N6-(dihydrolipoyl)lysine. [Lipoyl-carrier protein E2]-N6-octanoyl-L-lysine + [Fe-S] cluster scaffold protein carrying a [4Fe-4S]2+ cluster + 2 S-Adenosyl-L-methionine + 2 Reduced [2Fe-2S] ferredoxin + 8 H+ <=> Enzyme N6-(dihydrolipoyl)lysine + [Fe-S] cluster scaffold protein + 2 Hydrogen sulfide + 4 Fe2+ + 2 L-Methionine + 2 5'-Deoxyadenosine + 2 Oxidized [2Fe-2S] ferredoxin (R12423, EC 2.8.1.8). Catalysed by lipoyl synthase: lipA (HFP48_16190), lipA (HFP48_22835).
(3) From the substrate of step 1: Octanoyl-[acp] <=> [Glycine cleavage system H]-N6-octanoyl-L-lysine. Octanoyl-[acp] + Glycine cleavage system H <=> [Glycine cleavage system H]-N6-octanoyl-L-lysine + Acyl-carrier protein (R12428, EC 2.3.1.181). Catalysed by lipoyl(octanoyl) transferase: lipB.
(4) [Glycine cleavage system H]-N6-octanoyl-L-lysine <=> Dihydrolipoylprotein. [Glycine cleavage system H]-N6-octanoyl-L-lysine + [Fe-S] cluster scaffold protein carrying a [4Fe-4S]2+ cluster + 2 S-Adenosyl-L-methionine + 2 Reduced [2Fe-2S] ferredoxin + 8 H+ <=> Dihydrolipoylprotein + [Fe-S] cluster scaffold protein + 2 Hydrogen sulfide + 4 Fe2+ + 2 L-Methionine + 2 5'-Deoxyadenosine + 2 Oxidized [2Fe-2S] ferredoxin (R12424, EC 2.8.1.8). Catalysed by lipoyl synthase: lipA.

## Reaction sequence 10 (genes listed for only part of it)
(1) D-Fructose 6-phosphate <=> D-Glucosamine 6-phosphate. L-Glutamine + D-Fructose 6-phosphate <=> L-Glutamate + D-Glucosamine 6-phosphate (R00768, EC 2.6.1.16). Catalysed by glutamine---fructose-6-phosphate transaminase (isomerizing): glmS (HFP48_18535).
(2) D-Glucosamine 6-phosphate <=> alpha-D-Glucosamine 1-phosphate. Reaction R02060.
(3) alpha-D-Glucosamine 1-phosphate <=> N-Acetyl-alpha-D-glucosamine 1-phosphate. Acetyl-CoA + alpha-D-Glucosamine 1-phosphate <=> CoA + N-Acetyl-alpha-D-glucosamine 1-phosphate (R05332, EC 2.3.1.157). Catalysed by bifunctional UDP-N-acetylglucosamine pyrophosphorylase / glucosamine-1-phosphate N-acetyltransferase: glmU (HFP48_08080).
(4) N-Acetyl-alpha-D-glucosamine 1-phosphate <=> UDP-N-acetyl-alpha-D-glucosamine. UTP + N-Acetyl-alpha-D-glucosamine 1-phosphate <=> Diphosphate + UDP-N-acetyl-alpha-D-glucosamine (R00416, EC 2.7.7.23). Catalysed by bifunctional UDP-N-acetylglucosamine pyrophosphorylase / glucosamine-1-phosphate N-acetyltransferase: glmU.
(5) UDP-N-acetyl-alpha-D-glucosamine <=> UDP-N-acetyl-3-(1-carboxyvinyl)-D-glucosamine. Phosphoenolpyruvate + UDP-N-acetyl-alpha-D-glucosamine <=> UDP-N-acetyl-3-(1-carboxyvinyl)-D-glucosamine + Orthophosphate (R00660, EC 2.5.1.7). Catalysed by UDP-N-acetylglucosamine 1-carboxyvinyltransferase: murA (HFP48_10860).
(6) UDP-N-acetyl-3-(1-carboxyvinyl)-D-glucosamine <=> UDP-N-acetylmuramate. Reaction R03191 or R03192.

## Reaction sequence 11
(1) Dimethylallyl diphosphate + Isopentenyl diphosphate <=> Geranyl diphosphate. Dimethylallyl diphosphate + Isopentenyl diphosphate <=> Diphosphate + Geranyl diphosphate (R01658, EC 2.5.1.1). Catalysed by geranylgeranyl diphosphate synthase, type I: HFP48_15985.
(2) Geranyl diphosphate + Isopentenyl diphosphate <=> trans,trans-Farnesyl diphosphate. Geranyl diphosphate + Isopentenyl diphosphate <=> Diphosphate + trans,trans-Farnesyl diphosphate (R02003, EC 2.5.1.10). Catalysed by geranylgeranyl diphosphate synthase, type I: HFP48_15985.
(3) trans,trans-Farnesyl diphosphate + Isopentenyl diphosphate <=> Geranylgeranyl diphosphate. trans,trans-Farnesyl diphosphate + Isopentenyl diphosphate <=> Diphosphate + Geranylgeranyl diphosphate (R02061, EC 2.5.1.29). Catalysed by geranylgeranyl diphosphate synthase, type I: HFP48_15985.

## Reaction sequence 12 (genes listed for only part of it)
(1) L-Aspartate <=> 4-Phospho-L-aspartate. Reaction R00480.
(2) 4-Phospho-L-aspartate <=> L-Aspartate 4-semialdehyde. Reaction R02291.
(3) L-Aspartate 4-semialdehyde <=> L-2,4-Diaminobutanoate. L-Glutamate + L-Aspartate 4-semialdehyde <=> 2-Oxoglutarate + L-2,4-Diaminobutanoate (R06977, EC 2.6.1.76). Catalysed by diaminobutyrate-2-oxoglutarate transaminase: ectB (HFP48_11695).
(4) L-2,4-Diaminobutanoate <=> N(gamma)-Acetyldiaminobutyrate. L-2,4-Diaminobutanoate + Acetyl-CoA <=> N(gamma)-Acetyldiaminobutyrate + CoA (R06978, EC 2.3.1.178). Catalysed by L-2,4-diaminobutyric acid acetyltransferase: ectA (HFP48_11700).
(5) N(gamma)-Acetyldiaminobutyrate <=> Ectoine. N(gamma)-Acetyldiaminobutyrate <=> H2O + Ectoine (R06979, EC 4.2.1.108). Catalysed by L-ectoine synthase: HFP48_11690.

## Reaction sequence 13 (genes listed for only part of it)
(1) Xanthine <=> Urate. Reaction R02103 or R02107.
(2) Urate <=> 5-Hydroxyisourate. Urate + Oxygen + H2O <=> 5-Hydroxyisourate + Hydrogen peroxide (R02106, EC 1.7.3.3). Catalysed by urate oxidase: pucL (HFP48_26800).
(3) 5-Hydroxyisourate <=> 5-Hydroxy-2-oxo-4-ureido-2,5-dihydro-1H-imidazole-5-carboxylate. 5-Hydroxyisourate + H2O <=> 5-Hydroxy-2-oxo-4-ureido-2,5-dihydro-1H-imidazole-5-carboxylate (R06601, EC 3.5.2.17). Catalysed by 5-hydroxyisourate hydrolase: uraH (HFP48_26805).
(4) 5-Hydroxy-2-oxo-4-ureido-2,5-dihydro-1H-imidazole-5-carboxylate <=> (S)-Allantoin. Reaction R06604.
(5) (S)-Allantoin <=> Allantoate. (S)-Allantoin + H2O <=> Allantoate (R02425, EC 3.5.2.5). Catalysed by allantoinase: allB (HFP48_26700).
(6) Allantoate <=> Urea. Reaction R02422.

## Reaction sequence 14 (genes listed for only part of it)
(1) 3-Methyl-2-oxobutanoic acid + Acetyl-CoA <=> alpha-Isopropylmalate. alpha-Isopropylmalate + CoA <=> Acetyl-CoA + 3-Methyl-2-oxobutanoic acid + H2O (R01213, EC 2.3.3.13). Catalysed by 2-isopropylmalate synthase: leuA (HFP48_02730).
(2) alpha-Isopropylmalate => (2R,3S)-3-Isopropylmalate. alpha-Isopropylmalate <=> 2-Isopropylmaleate + H2O (R03968, EC 4.2.1.33). Catalysed by 3-isopropylmalate/(R)-2-methylmalate dehydratase large subunit: leuC (HFP48_16820); 3-isopropylmalate/(R)-2-methylmalate dehydratase small subunit: leuD (HFP48_16815). Then: (2R,3S)-3-Isopropylmalate <=> 2-Isopropylmaleate + H2O (R04001, EC 4.2.1.33). Catalysed by 3-isopropylmalate/(R)-2-methylmalate dehydratase large subunit: leuC; 3-isopropylmalate/(R)-2-methylmalate dehydratase small subunit: leuD.
(3) (2R,3S)-3-Isopropylmalate <=> 4-Methyl-2-oxopentanoate. Reaction R04426 then R01652.

## Reaction sequence 15 (genes listed for only part of it)
(1) UDP <=> dUDP. Reaction R02018.
(2) dUDP <=> dUTP. ATP + dUDP <=> ADP + dUTP (R02331, EC 2.7.4.6). Catalysed by nucleoside-diphosphate kinase: ndk (HFP48_11650).
(3) dUTP <=> dUMP. dUTP + H2O <=> dUMP + Diphosphate (R02100, EC 3.6.1.23). Catalysed by dUTP diphosphatase: dut (HFP48_12785).
(4) dUMP <=> dTMP. Reaction R02101 or R06613.
(5) dTMP <=> dTDP. Reaction R02094.
(6) dTDP <=> dTTP. ATP + dTDP <=> ADP + dTTP (R02093, EC 2.7.4.6). Catalysed by nucleoside-diphosphate kinase: ndk.

## Reaction sequence 16 (genes listed for only part of it)
(1) beta-D-Glucose 6-phosphate <=> D-Glucono-1,5-lactone 6-phosphate. Reaction R02736.
(2) D-Glucono-1,5-lactone 6-phosphate <=> 6-Phospho-D-gluconate. D-Glucono-1,5-lactone 6-phosphate + H2O <=> 6-Phospho-D-gluconate (R02035, EC 3.1.1.31). Catalysed by 6-phosphogluconolactonase: pgl (HFP48_13705).
(3) 6-Phospho-D-gluconate <=> 2-Dehydro-3-deoxy-6-phospho-D-gluconate. Reaction R02036.
(4) 2-Dehydro-3-deoxy-6-phospho-D-gluconate <=> D-Glyceraldehyde 3-phosphate + Pyruvate (R05605, EC 4.1.2.14). Catalysed by 2-dehydro-3-deoxyphosphogluconate aldolase / (4S)-4-hydroxy-2-oxoglutarate aldolase: eda (HFP48_26645).

## Reaction sequence 17 (genes listed for only part of it)
(1) Sulfate <=> Adenylyl sulfate. ATP + Sulfate <=> Diphosphate + Adenylyl sulfate (R00529, EC 2.7.7.4). Catalysed by bifunctional enzyme CysN/CysC: cysC (HFP48_10700).
(2) Adenylyl sulfate <=> 3'-Phosphoadenylyl sulfate. ATP + Adenylyl sulfate <=> ADP + 3'-Phosphoadenylyl sulfate (R00509, EC 2.7.1.25). Catalysed by bifunctional enzyme CysN/CysC: cysC.
(3) 3'-Phosphoadenylyl sulfate <=> Sulfite. Reaction R02021.
(4) Sulfite <=> Hydrogen sulfide. Reaction R00858 or R00859.

## Reaction sequence 18 (genes listed for only part of it)
(1) Nitrate <=> Nitrite. Nitrite + Acceptor + H2O <=> Nitrate + Reduced acceptor (R00798, EC 1.7.99.-). Catalysed by nitrate reductase / nitrite oxidoreductase, beta subunit: narH (HFP48_12305); nitrate reductase gamma subunit: narI (HFP48_12315). Alternatively: Nitrate + Hydroquinone <=> Nitrite + Quinone + H2O (R09497, EC 1.7.5.1). Catalysed by nitrate reductase / nitrite oxidoreductase, beta subunit: narH; nitrate reductase gamma subunit: narI.
(2) Nitrite <=> Ammonia. Reaction R00787 or R05712.

## Reaction sequence 19 (genes listed for only part of it)
(1) D-Glucose 1-phosphate <=> dTDP-glucose. Reaction R02328.
(2) dTDP-glucose <=> dTDP-4-oxo-6-deoxy-D-glucose. dTDP-glucose <=> dTDP-4-oxo-6-deoxy-D-glucose + H2O (R06513, EC 4.2.1.46). Catalysed by dTDP-glucose 4,6-dehydratase: rfbB (HFP48_01650).
(3) dTDP-4-oxo-6-deoxy-D-glucose <=> dTDP-4-dehydro-beta-L-rhamnose. Reaction R06514.
(4) dTDP-4-dehydro-beta-L-rhamnose <=> dTDP-L-rhamnose. dTDP-L-rhamnose + NADP+ <=> dTDP-4-dehydro-beta-L-rhamnose + NADPH + H+ (R02777, EC 1.1.1.133). Catalysed by dTDP-4-dehydrorhamnose reductase: rfbD (HFP48_17800).

## Reaction sequence 20 (genes listed for only part of it)
(1) L-Glutamyl-tRNA(Glu) <=> (S)-4-Amino-5-oxopentanoate. Reaction R04109.
(2) (S)-4-Amino-5-oxopentanoate <=> 5-Aminolevulinate. Reaction R02272.
(3) 5-Aminolevulinate <=> Porphobilinogen. 2 5-Aminolevulinate <=> Porphobilinogen + 2 H2O (R00036, EC 4.2.1.24). Catalysed by porphobilinogen synthase: hemB (HFP48_19835).
(4) Porphobilinogen <=> Hydroxymethylbilane. 4 Porphobilinogen + H2O <=> Hydroxymethylbilane + 4 Ammonia (R00084, EC 2.5.1.61). Catalysed by hydroxymethylbilane synthase: hemC (HFP48_19845).
(5) Hydroxymethylbilane <=> Uroporphyrinogen III. Reaction R03165.
(6) Uroporphyrinogen III <=> Precorrin 2. 2 S-Adenosyl-L-methionine + Uroporphyrinogen III <=> 2 S-Adenosyl-L-homocysteine + Precorrin 2 (R03194, EC 2.1.1.107). Catalysed by uroporphyrin-III C-methyltransferase / precorrin-2 dehydrogenase / sirohydrochlorin ferrochelatase: cobA (HFP48_12145).
(7) Precorrin 2 <=> Sirohydrochlorin. Precorrin 2 + NAD+ <=> Sirohydrochlorin + NADH + H+ (R03947, EC 1.3.1.76). Catalysed by uroporphyrin-III C-methyltransferase / precorrin-2 dehydrogenase / sirohydrochlorin ferrochelatase: cobA.
(8) Sirohydrochlorin <=> Siroheme. Siroheme + 2 H+ <=> Fe2+ + Sirohydrochlorin (R02864, EC 4.99.1.4). Catalysed by uroporphyrin-III C-methyltransferase / precorrin-2 dehydrogenase / sirohydrochlorin ferrochelatase: cobA.

## Reaction sequence 21 (genes listed for only part of it)
(1) ADP <=> dADP. Reaction R02017.
(2) dADP <=> dATP. ATP + dADP <=> ADP + dATP (R01137, EC 2.7.4.6). Catalysed by nucleoside-diphosphate kinase: ndk.
(3) New starting compound: GDP <=> dGDP. Reaction R02019.
(4) dGDP <=> dGTP. ATP + dGDP <=> ADP + dGTP (R01857, EC 2.7.4.6). Catalysed by nucleoside-diphosphate kinase: ndk.
(5) New starting compound: CDP <=> dCDP. Reaction R02024.
(6) dCDP <=> dCTP. ATP + dCDP <=> ADP + dCTP (R02326, EC 2.7.4.6). Catalysed by nucleoside-diphosphate kinase: ndk.
(7) New starting compound: UDP <=> dUDP. Reaction R02018.
(8) dUDP <=> dUTP. Reaction R02331 (ndk), as in step 2 of reaction sequence 15.

## Reaction sequence 22 (genes listed for only part of it)
(1) D-Glucose 1-phosphate <=> ADP-glucose. ATP + D-Glucose 1-phosphate <=> Diphosphate + ADP-glucose (R00948, EC 2.7.7.27). Catalysed by glucose-1-phosphate adenylyltransferase: glgC (HFP48_09130).
(2) ADP-glucose <=> Amylose. Reaction R02421.
(3) Amylose <=> Starch. Reaction R02110.
(4) Starch <=> Maltodextrin. Starch + n H2O <=> (n+1) Maltodextrin (R11261, EC 3.2.1.68). Catalysed by isoamylase: glgX (HFP48_15625), glgX (HFP48_17085).
(5) Maltodextrin <=> 1-alpha-D-[(1->4)-alpha-D-Glucosyl](n-1)-alpha-D-glucopyranoside (R01824, EC 5.4.99.15). Catalysed by (1->4)-alpha-D-glucan 1-alpha-D-glucosylmutase: treY (HFP48_15630).
(6) 1-alpha-D-[(1->4)-alpha-D-Glucosyl](n-1)-alpha-D-glucopyranoside <=> alpha,alpha-Trehalose. 1-alpha-D-[(1->4)-alpha-D-Glucosyl](n-1)-alpha-D-glucopyranoside + H2O <=> alpha,alpha-Trehalose + Maltodextrin (R11256, EC 3.2.1.141). Catalysed by maltooligosyltrehalose trehalohydrolase: treZ (HFP48_15720).

## Reaction sequence 23 (genes listed for only part of it)
(1) L-Glutamate <=> 4-Aminobutanoate. Reaction R00261.
(2) 4-Aminobutanoate <=> Succinate semialdehyde. 4-Aminobutanoate + 2-Oxoglutarate <=> Succinate semialdehyde + L-Glutamate (R01648, EC 2.6.1.19). Catalysed by 4-aminobutyrate aminotransferase / (S)-3-amino-2-methylpropionate transaminase / 5-aminovalerate transaminase: gabT (HFP48_22430), gabT (HFP48_27625).
(3) Succinate semialdehyde <=> Succinate. Succinate semialdehyde + NAD+ + H2O <=> Succinate + NADH + H+ (R00713, EC 1.2.1.16). Catalysed by succinate-semialdehyde dehydrogenase / glutarate-semialdehyde dehydrogenase: HFP48_07485. Alternatively: Succinate semialdehyde + NADP+ + H2O <=> Succinate + NADPH + H+ (R00714, EC 1.2.1.16, 1.2.1.79). Catalysed by succinate-semialdehyde dehydrogenase / glutarate-semialdehyde dehydrogenase: HFP48_07485.

## Reaction sequence 24 (genes listed for only part of it)
(1) beta-D-Glucose 6-phosphate <=> D-Glucono-1,5-lactone 6-phosphate. Reaction R02736 or R10907.
(2) D-Glucono-1,5-lactone 6-phosphate <=> 6-Phospho-D-gluconate. Reaction R02035 (pgl), as in step 2 of reaction sequence 16.
(3) 6-Phospho-D-gluconate <=> D-Ribulose 5-phosphate. 6-Phospho-D-gluconate + NADP+ <=> D-Ribulose 5-phosphate + CO2 + NADPH + H+ (R01528, EC 1.1.1.44). Catalysed by 6-phosphogluconate dehydrogenase: gndA (HFP48_14530). Alternatively: 6-Phospho-D-gluconate + NAD+ <=> D-Ribulose 5-phosphate + CO2 + NADH + H+ (R10221, EC 1.1.1.343). Catalysed by 6-phosphogluconate dehydrogenase: gndA.

## Reaction sequence 25 (genes listed for only part of it)
(1) Glycine + Lipoylprotein <=> [Protein]-S8-aminomethyldihydrolipoyllysine + CO2. Reaction R03425.
(2) [Protein]-S8-aminomethyldihydrolipoyllysine + Tetrahydrofolate <=> Dihydrolipoylprotein + 5,10-Methylenetetrahydrofolate + Ammonia (R04125, EC 2.1.2.10). Catalysed by glycine cleavage system T protein (aminomethyltransferase): gcvT (HFP48_16165).
(3) Dihydrolipoylprotein <=> Lipoylprotein. Dihydrolipoylprotein + NAD+ <=> Lipoylprotein + NADH + H+ (R03815, EC 1.8.1.4). Catalysed by dihydrolipoyl dehydrogenase: lpdA.
(4) From the substrate of step 2: Glycine + Tetrahydrofolate <=> Ammonia + 5,10-Methylenetetrahydrofolate. Glycine + Tetrahydrofolate + NAD+ <=> 5,10-Methylenetetrahydrofolate + Ammonia + CO2 + NADH + H+ (R01221, EC 1.4.1.27). Catalysed by dihydrolipoyl dehydrogenase: lpdA; glycine cleavage system T protein (aminomethyltransferase): gcvT; glycine cleavage system H protein: gcvH (HFP48_14620).

## Reaction sequence 26 (genes listed for only part of it)
(1) Catechol <=> cis,cis-Muconate. Catechol + Oxygen <=> cis,cis-Muconate (R00817, EC 1.13.11.1). Catalysed by catechol 1,2-dioxygenase: catA (HFP48_20745), catA (HFP48_25170).
(2) cis,cis-Muconate <=> (S)-5-Oxo-2,5-dihydrofuran-2-acetate. Reaction R06989.
(3) (S)-5-Oxo-2,5-dihydrofuran-2-acetate <=> 2-Oxo-2,3-dihydrofuran-5-acetate (R06990, EC 5.3.3.4). Catalysed by muconolactone D-isomerase: catC (HFP48_25160).
(4) 2-Oxo-2,3-dihydrofuran-5-acetate <=> 3-Oxoadipate. 2-Oxo-2,3-dihydrofuran-5-acetate + H2O <=> 3-Oxoadipate (R02991, EC 3.1.1.24). Catalysed by 3-oxoadipate enol-lactonase / 4-carboxymuconolactone decarboxylase: pcaD (HFP48_25020).

## Reaction sequence 27 (genes listed for only part of it)
(1) Ammonia <=> L-Glutamine. Reaction R00253.
(2) L-Glutamine <=> Carbamoyl phosphate. 2 ATP + L-Glutamine + HCO3- + H2O <=> 2 ADP + Orthophosphate + L-Glutamate + Carbamoyl phosphate (R00575, EC 6.3.5.5). Catalysed by carbamoyl-phosphate synthase large subunit: carB (HFP48_13535); carbamoyl-phosphate synthase small subunit: carA (HFP48_13530).
(3) Carbamoyl phosphate <=> L-Citrulline. Carbamoyl phosphate + L-Ornithine <=> Orthophosphate + L-Citrulline (R01398, EC 2.1.3.3). Catalysed by ornithine carbamoyltransferase: argF (HFP48_14820).
(4) L-Citrulline <=> N-(L-Arginino)succinate. Reaction R01954.
(5) N-(L-Arginino)succinate <=> L-Arginine. N-(L-Arginino)succinate <=> Fumarate + L-Arginine (R01086, EC 4.3.2.1). Catalysed by argininosuccinate lyase: argH (HFP48_14805).
(6) L-Arginine <=> CO2 + Ammonia. Reaction R13308.

## Reaction sequence 28 (genes listed for only part of it)
(1) 3-Phospho-D-glycerate <=> 3-Phosphonooxypyruvate. 3-Phospho-D-glycerate + NAD+ <=> 3-Phosphonooxypyruvate + NADH + H+ (R01513, EC 1.1.1.95). Catalysed by D-3-phosphoglycerate dehydrogenase / 2-oxoglutarate reductase: HFP48_16875.
(2) 3-Phosphonooxypyruvate <=> O-Phospho-L-serine. Reaction R04173.
(3) O-Phospho-L-serine <=> L-Serine. O-Phospho-L-serine + H2O <=> L-Serine + Orthophosphate (R00582, EC 3.1.3.3). Catalysed by phosphoserine phosphatase: serB (HFP48_17095).

The pathway described above: Metabolic pathways - Rhodococcus sp. DMU1
KEGG pathway rhdm01100
Class: Pathway map
